Tryptophan metabolism in Escherichia coli P0302293 4
Subsystem of AGORA2 Escherichia coli P0302293 4, a genome-scale metabolic model of Escherichia coli P0302293 4, version 2.01. It holds 11 reactions and 12 genes.

1. Acetyl Coenzyme A C-Acetyltransferase (ACACT1r), EC 2.3.1.9
   2 Acetyl-CoA <=> Acetoacetyl-CoA + Coenzyme A  (cytosol)
   Genes: (ECP03022934_RS00310 or ECP03022934_RS14240) or (ECP03022934_RS17480 or ECP03022934_RS14240 or ECP03022934_RS00310)

2. anthranilate synthase (ANS), EC 4.1.3.27
   chorismate + L-glutamine => anthranilate + L-glutamate + proton + Pyruvate  (cytosol)
   Genes: 1116075.3.1640_1.peg

3. anthranilate phosphoribosyltransferase (ANPRT), EC 2.4.2.18
   anthranilate + 5-Phospho-alpha-D-ribose 1-diphosphate => Diphosphate + N-(5-Phospho-D-ribosyl)anthranilate  (cytosol)
   Genes: 1116075.3.1639_5.peg

4. phosphoribosylanthranilate isomerase (PRAI), EC 5.3.1.24
   N-(5-Phospho-D-ribosyl)anthranilate <=> 1-(2-Carboxyphenylamino)-1-deoxy-D-ribulose 5-phosphate  (cytosol)
   Genes: 1116075.3.1638_9_6.peg

5. indole-3-glycerol-phosphate synthase (IGPS), EC 4.1.1.48
   1-(2-Carboxyphenylamino)-1-deoxy-D-ribulose 5-phosphate + proton => C-(3-Indolyl)-glycerol 3-phosphate + Carbon dioxide + Water  (cytosol)
   Genes: 1116075.3.1638_9_6.peg

6. tryptophan synthase (indoleglycerol phosphate) (TRPS1), EC 4.2.1.20
   C-(3-Indolyl)-glycerol 3-phosphate + L-serine => Glyceraldehyde 3-phosphate + Water + L-tryptophan  (cytosol)
   Genes: 1116075.3.1636_10.peg or 1116075.3.1637_11.peg

7. (1S,2R)-1-C-(indol-3-yl)glycerol 3-phosphate (TRPS3r), EC 4.2.1.20
   C-(3-Indolyl)-glycerol 3-phosphate <=> Glyceraldehyde 3-phosphate + Indole  (cytosol)
   Genes: ECP03022934_RS08325 and ECP03022934_RS08320

8. tryptophan synthase (indole) (TRPS2), EC 4.2.1.122, 4.2.1.20
   Indole + L-serine => Water + L-tryptophan  (cytosol)
   Genes: ECP03022934_RS08320 and ECP03022934_RS08325

9. Tryptophan 2-monooxygenase (L_TRPCOO), EC 1.13.12.3
   O2 + L-tryptophan => Carbon dioxide + Water + Indole-3-acetamide  (cytosol)

10. Tryptophanase (L-tryptophan) irreversible (TRPAS2i)
   Water + L-tryptophan => Indole + Ammonium + Pyruvate  (cytosol)

11. anthranilate synthase 2 (ANS2), EC 4.1.3.27
   chorismate + Ammonium => anthranilate + Water + proton + Pyruvate  (cytosol)
   Genes: ECP03022934_RS08335 and ECP03022934_RS08340